A KEGG organism pathway
Organism: Ectothiorhodospira sp. BSL-9 (Prokaryotes > Bacteria > other Gammaproteobacteria > Ectothiorhodospira)
The steps and any description are KEGG's general ones. This genome's genes are matched to them by orthology.
Only part of this genome's gene assignments is listed here.

Reactions
* 2-Hydroxymuconate <=> gamma-Oxalocrotonate (R03966, EC 5.3.2.6). Catalysed by 4-oxalocrotonate tautomerase: ECTOBSL9_2132.
* 2-Hydroxy-5-methyl-cis,cis-muconate <=> 2-Oxo-5-methyl-cis-muconate (R05389, EC 5.3.2.6). Catalysed by 4-oxalocrotonate tautomerase: ECTOBSL9_2132.
* Phenol => 4-Hydroxybenzoate. 4-Hydroxybenzoate <=> Phenol + CO2 (R01238, EC 4.1.1.61). Catalysed by flavin prenyltransferase: ECTOBSL9_1750.

This pathway is Degradation of aromatic compounds - Ectothiorhodospira sp. BSL-9.
KEGG pathway ebs01220
Class: Pathway map

Microorganisms are known to be capable of degrading diverse chemical substances including man-made chemicals in the environment that are mostly aromatic compounds. This diagram illustrates combination patterns of reaction modules for biodegradation of aromatic compounds, consisting of three main types of ring dihydroxylation modules, followed by meta- or ortho-cleavage modules, together with an optional preprocessing module for converting methyl group to carboxyl group on the aromatic ring.
